One subsystem of 568703.30 (emmamglass/ProbioticsAndWomensHealth), a genome-scale metabolic model of Lacticaseibacillus rhamnosus GG: 11 reactions and 21 genes.
The model file names no subsystems; reactions are grouped by the subsystem or pathway that their identifiers have in BiGG, VMH, KEGG or MetaCyc, so a group may be only a fragment of its pathway.
Gene identifiers with a prefix, such as lrh:LGG_02639, appear to be sequence matches in KEGG and can belong to other species.

1. 2-Aminoadipic Aminotransferase, EC 2.6.1.39
   L-2-Aminoadipate + 2-Oxoglutarate ⇌ 2-Oxoadipate + L-Glutamate  (cytosol)
   Genes: lrh:LGG_02639 or mas:Mahau_2250 or dgi:Desgi_0526 or ctm:Cabther_A1999 or abac:LuPra_01103

2. Acetyl-L,L-diaminopimelate aminotransferase, EC 2.6.1.-
   N-acetyl-LL-2,6-diaminopimelate + 2-Oxoglutarate ⇌ L-Glutamate + L-2-Acetamido-6-oxopimelate  (cytosol)
   Genes: lrh:LGG_00828 or lrh:LGG_02164

3. Acetyl-CoA:L-2,3,4,5-tetrahydrodipicolinate N2-acetyltransferase, EC 2.3.1.89
   tetrahydrodipicolinate + H2O + Acetyl-CoA ⇌ L-2-Acetamido-6-oxopimelate + CoA  (cytosol)
   Genes: lrh:LGG_00111

4. N-Succinyl-LL-2,6-diaminoheptanedioate amidohydrolase, EC 3.5.1.18
   N-Succinyl-L-2,6-diaminopimelate + H2O ⇌ LL-2,6-Diaminopimelate + Succinate  (cytosol)
   Genes: sik:K710_1617 or spat:A0O21_01090 or lrh:LGG_01194 or ehr:EHR_08345 or lrg:LRHM_1778

5. N6-Acetyl-LL-2,6-diaminoheptanedioate amidohydrolase, EC 3.5.1.47
   N-acetyl-LL-2,6-diaminopimelate + H2O ⇌ LL-2,6-Diaminopimelate + Acetate  (cytosol)
   Genes: lrh:LGG_00110

6. DAPE, EC 5.1.1.7
   LL-2,6-Diaminopimelate ⇌ meso-2,6-Diaminopimelate  (cytosol)
   Genes: lrh:LGG_00114

7. Udp-N-Acetylmuramoyl-L-Alanyl-D-Glutamate:(L)-Meso-2,6-Diaminoheptanedioate Gamma-Ligase (Adp-Forming), EC 6.3.2.13
   meso-2,6-Diaminopimelate + UDP-N-acetylmuramoyl-L-alanyl-D-glutamate + ATP → UDP-N-acetylmuramoyl-L-alanyl-D-gamma-glutamyl-meso-2-6-diaminopimelate + ADP + Phosphate + H+  (cytosol)
   Genes: lcb:LCABL_02120

8. UDP-N-acetylmuramoyl-L-alanyl-D-glutamyl-meso-2,6-diaminopimeloyl-D-alanyl-D-alanine synthetase, EC 6.3.2.10, 6.3.2.15
   ATP + Ala-Ala + UDP-N-acetylmuramoyl-L-alanyl-D-gamma-glutamyl-meso-2-6-diaminopimelate ⇌ UDP-N-acetylmuramoyl-L-alanyl-D-glutamyl-6-carboxy-L-lysyl-D-alanyl- D-alanine + ADP + Phosphate + H+  (cytosol)
   Genes: efc:EFAU004_00217 or lrg:LRHM_2436 or slac:SKTS_14590

9. DAP-decarboxylase, EC 4.1.1.20
   H+ + meso-2,6-Diaminopimelate → L-Lysine + CO2  (cytosol)
   Genes: lrh:LGG_00112

10. (S)-2,3,4,5-tetrahydropyridine-2,6-dicarboxylate:NAD(P)+ oxidoreductase, EC 1.3.1.26
   NAD + tetrahydrodipicolinate ⇌ Dihydrodipicolinate + NADH + H+  (cytosol)
   Genes: lrh:LGG_00108

11. (S)-2,3,4,5-tetrahydropyridine-2,6-dicarboxylate:NAD(P)+ oxidoreductase, EC 1.3.1.26
   NADP + tetrahydrodipicolinate ⇌ NADPH + H+ + Dihydrodipicolinate  (cytosol)
   Genes: lrh:LGG_00108

Genes: lrh:LGG_02639, mas:Mahau_2250, dgi:Desgi_0526, ctm:Cabther_A1999, abac:LuPra_01103, lrh:LGG_00111, lcb:LCABL_02120, sik:K710_1617, spat:A0O21_01090, lrh:LGG_01194, ehr:EHR_08345, lrg:LRHM_1778, efc:EFAU004_00217, lrg:LRHM_2436, slac:SKTS_14590, lrh:LGG_00828, lrh:LGG_02164, lrh:LGG_00110, lrh:LGG_00112, lrh:LGG_00108, lrh:LGG_00114

Subsystem: Lysine biosynthesis